Listeria_monocytogenes_J0161_FSL_R2_499 (opencobra/cobratoolbox): Valine, leucine, and isoleucine metabolism
Organism: Listeria monocytogenes J0161
34 reactions and 18 genes.

1. (S)-2-methylbutanoyl-CoA:enzyme N6-(dihydrolipoyl)lysine S-(2-methylbutanoyl)transferase
   2-methylbutanoyl-CoA(4-) + dihydrolipoamide <-> S-(2-Methylbutanoyl)-dihydrolipoamide + Coenzyme A  (cytosol)
   Genes: 393130.11.peg.1418

2. 3-methylbutanoyl-CoA:enzyme N6-(dihydrolipoyl)lysine
   dihydrolipoamide + Isovaleryl-CoA <-> S-(2-Methylbutanoyl)-dihydrolipoamide + Coenzyme A  (cytosol)
   Genes: 393130.11.peg.1418

3. LPAMMBT2
   2-Methyl-1-hydroxybutyl-TPP + lipoamide <-> S-(2-Methylbutanoyl)-dihydrolipoamide + Thiamine diphosphate  (cytosol)
   Genes: 393130.11.peg.1416 and 393130.11.peg.1417

4. Branched-chain alpha-keto acid dehydrogenase, E1 component, beta subunit (EC 1.2.4.4)
   3-methyl-2-oxobutanoate + proton + Thiamine diphosphate -> 2-Methyl-1-hydroxypropyl-TPP + carbon dioxide  (cytosol)
   Genes: 393130.11.peg.1416 and 393130.11.peg.1417

5. LPAMMPT
   2-Methyl-1-hydroxypropyl-TPP + lipoamide <-> S-(2-Methylpropanoyl)-dihydrolipoamide + Thiamine diphosphate  (cytosol)
   Genes: 393130.11.peg.1416 and 393130.11.peg.1417

6. 2-methylpropanoyl-coa[c]:enzyme N6-(dihydrolipoyl)lysine
   dihydrolipoamide + isobutyryl-CoA(4-) <-> S-(2-Methylpropanoyl)-dihydrolipoamide + Coenzyme A  (cytosol)
   Genes: 393130.11.peg.1418

7. 3 methyl 2 oxopentanoate decarboxylase
   3-methyl-2-oxopentanoate + proton + Thiamine diphosphate -> 2-Methyl-1-hydroxybutyl-TPP + carbon dioxide  (cytosol)
   Genes: 393130.11.peg.1416 and 393130.11.peg.1417

8. 4-methyl-2-oxopentanoate decarboxylase
   4-methyl-2-oxopentanoate + proton + Thiamine diphosphate -> 3-Methyl-1-hydroxybutyl-TPP + carbon dioxide  (cytosol)
   Genes: 393130.11.peg.1416 and 393130.11.peg.1417

9. LPAMMBT
   3-Methyl-1-hydroxybutyl-TPP + lipoamide <-> S-(3-Methylbutanoyl)-dihydrolipoamide + Thiamine diphosphate  (cytosol)
   Genes: 393130.11.peg.1416 and 393130.11.peg.1417

10. (S)-2-Aceto-2-hydroxybutanoate pyruvate-lyase (carboxylating)
   2-Oxobutanoate + Hydroxy ethyl Thiamin diphosphate <-> (S)-2-Aceto-2-hydroxybutanoate + Thiamine diphosphate  (cytosol)
   Genes: 393130.11.peg.2035 and 393130.11.peg.2034

11. (S)-2-Aceto-2-hydroxybutanoate isomerase
   (S)-2-Aceto-2-hydroxybutanoate <-> (R)-3-Hydroxy-3-methyl-2-oxopentanoate  (cytosol)
   Genes: 393130.11.peg.2036

12. (R)-2,3-Dihydroxy-3-methylpentanoate:NADP+ oxidoreductase
   (R)-2,3-Dihydroxy-3-methylpentanoate + Nicotinamide adenine dinucleotide phosphate <-> (R)-3-Hydroxy-3-methyl-2-oxopentanoate + proton + Nicotinamide adenine dinucleotide phosphate - reduced  (cytosol)
   Genes: 393130.11.peg.2036

13. ketol-acid reductoisomerase (2-Acetolactate), EC 1.1.1.86
   (S)-2-Aceto-2-hydroxybutanoate + proton + Nicotinamide adenine dinucleotide phosphate - reduced <-> (R)-2,3-Dihydroxy-3-methylpentanoate + Nicotinamide adenine dinucleotide phosphate  (cytosol)
   Genes: 393130.11.peg.2036

14. Dihydroxy-acid dehydratase (2,3-dihydroxy-3-methylpentanoate), EC 4.2.1.9
   (R)-2,3-Dihydroxy-3-methylpentanoate -> 3-methyl-2-oxopentanoate + Water  (cytosol)
   Genes: 393130.11.peg.2033

15. Isoleucine Transaminase, EC 2.6.1.42
   2-Oxoglutarate + L-isoleucine <-> 3-methyl-2-oxopentanoate + L-glutamate(1-)  (cytosol)
   Genes: 393130.11.peg.1031

16. Leucine Transaminase, EC 2.6.1.42, 2.6.1.6, 2.6.1.67
   2-Oxoglutarate + L-leucine <-> 4-methyl-2-oxopentanoate + L-glutamate(1-)  (cytosol)
   Genes: 393130.8.peg.701

17. Valine Transaminase, EC 2.6.1.42, 2.6.1.6
   2-Oxoglutarate + L-valine <-> 3-methyl-2-oxobutanoate + L-glutamate(1-)  (cytosol)
   Genes: 393130.11.peg.1031

18. 3-methyl-2-oxobutanoate synthase
   3-Carboxy-3-hydroxy-4-methylpentanoate + Coenzyme A + proton <-> 3-methyl-2-oxobutanoate + Acetyl-CoA + Water  (cytosol)
   Genes: 393130.11.peg.2037

19. pyruvatethiamin diphosphate acetaldehydetransferase
   proton + pyruvate + Thiamine diphosphate -> carbon dioxide + Hydroxy ethyl Thiamin diphosphate  (cytosol)
   Genes: 393130.11.peg.2035 and 393130.11.peg.2034

20. 2-Acetolactate pyruvate-lyase (carboxylating), EC 2.2.1.6
   (S)-2-Acetolactate + Thiamine diphosphate <-> Hydroxy ethyl Thiamin diphosphate + pyruvate  (cytosol)
   Genes: 393130.11.peg.2035 and 393130.11.peg.2034

21. Lipoamide synthase
   S-Acetyldihydrolipoamide + Thiamine diphosphate -> Hydroxy ethyl Thiamin diphosphate + lipoamide  (cytosol)
   Genes: 393130.11.peg.1108 and 393130.11.peg.1107

22. dihydroxy-acid dehydratase (2,3-dihydroxy-3-methylbutanoate), EC 4.2.1.9
   (R)-2,3-Dihydroxy-3-methylbutanoate -> 3-methyl-2-oxobutanoate + Water  (cytosol)
   Genes: 393130.11.peg.2033

23. 3-isopropylmalate dehydrogenase (EC 1.1.1.85)
   3-Carboxy-2-hydroxy-4-methylpentanoate + Nicotinamide adenine dinucleotide <-> 3-Carboxy-4-methyl-2-oxopentanoate + proton + Nicotinamide adenine dinucleotide - reduced  (cytosol)
   Genes: 393130.11.peg.2038

24. 3-isopropylmalate dehydratase, EC 4.2.1.33
   3-Carboxy-2-hydroxy-4-methylpentanoate <-> 2-Isopropylmaleate + Water  (cytosol)
   Genes: 393130.11.peg.2040 and 393130.11.peg.2039

25. 2-isopropylmalate hydratase, EC 4.2.1.33
   2-Isopropylmaleate + Water <-> 3-Carboxy-3-hydroxy-4-methylpentanoate  (cytosol)
   Genes: 393130.11.peg.2039 and 393130.11.peg.2040

26. ketol-acid reductoisomerase (2,3-dihydroxy-3-methylbutanoate), EC 1.1.1.383, 1.1.1.86
   (R)-2,3-Dihydroxy-3-methylbutanoate + Nicotinamide adenine dinucleotide phosphate <-> (S)-2-Acetolactate + proton + Nicotinamide adenine dinucleotide phosphate - reduced  (cytosol)
   Genes: 393130.11.peg.2036

27. (S)-2-Acetolactate isomerase
   (S)-2-Acetolactate <-> 2-Oxo-3-hydroxyisovalerate  (cytosol)
   Genes: 393130.11.peg.2036

28. ketol-acid reductoisomerase (2,3-dihydroxy-3-methylbutanoate)
   (R)-2,3-Dihydroxy-3-methylbutanoate + Nicotinamide adenine dinucleotide phosphate <-> 2-Oxo-3-hydroxyisovalerate + proton + Nicotinamide adenine dinucleotide phosphate - reduced  (cytosol)
   Genes: 393130.11.peg.2036

29. Leucine oxidation by gut bacteria
   2 Water + 3 L-leucine -> carbon dioxide + 2 Isocaproate + Isovalerate, 3-Methylbutanoate + 3 Ammonium  (cytosol)

30. 2-Methylacetyl-CoA thiolase, EC 2.3.1.16, 2.3.1.9
   2-methylacetoacetyl-CoA(4-) + Coenzyme A -> Acetyl-CoA + Propanoyl-CoA  (cytosol)
   Genes: 393130.11.peg.1459

31. methylmalonate-semialdehyde dehydrogenase, EC 1.2.1.27
   2-methyl-3-oxopropanoate + Coenzyme A + Nicotinamide adenine dinucleotide -> carbon dioxide + Nicotinamide adenine dinucleotide - reduced + Propanoyl-CoA  (cytosol)
   Genes: 393130.11.peg.423

32. methylmalonate-semialdehyde dehydrogenase (propanol), EC 1.2.1.87
   Coenzyme A + Nicotinamide adenine dinucleotide + Propanal -> proton + Nicotinamide adenine dinucleotide - reduced + Propanoyl-CoA  (cytosol)
   Genes: 393130.11.peg.1206

33. methylmalonate-semialdehyde dehydrogenase (malonic semialdehyde), EC 1.2.1, 1.2.1.18, 1.2.1.27
   Coenzyme A + 3-oxopropanoate + Nicotinamide adenine dinucleotide -> Acetyl-CoA + carbon dioxide + Nicotinamide adenine dinucleotide - reduced  (cytosol)
   Genes: 393130.11.peg.423

34. Valine oxidation by gut bacteria
   4 Water + 5 L-valine -> carbon dioxide + proton + 6 Isobutyrate, 2-Methylpropanoate + 5 Ammonium  (cytosol)